One subsystem of ecoli_k12_genome (kshitijtandon/fisabio-gapseq-workshop), a genome-scale metabolic model of an organism or community that the file does not name: 4 reactions and 2 genes.

1. N-Acetyl-D-glucosamine-6-phosphate amidohydrolase, EC 3.5.1.25, 3.5.1.80
   H2O + N-Acetyl-D-glucosamine 6-phosphate → Acetate + D-Glucosamine phosphate  (cytosol)
   Genes: NP_415203.1
   KEGG R02059; MetaNetX MNXR95528

2. N-Acetyl-D-galactosamine 6-phosphate amidohydrolase, EC 3.5.1.25, 3.5.1.80
   H2O + N-Acetyl-D-galactosamine 6-phosphate ⇌ Acetate + D-Galactosamine 6-phosphate  (cytosol)
   Genes: NP_415203.1
   KEGG R05168; MetaNetX MNXR109369

3. D-glucosamine-6-phosphate aminohydrolase (ketol isomerizing), EC 3.5.99.6, 5.3.1.10
   H2O + D-Glucosamine phosphate → NH3 + D-fructose-6-phosphate  (cytosol)
   Genes: NP_415204.1
   KEGG R00765; MetaNetX MNXR99905

4. D-glucosamine-6-phosphate aminohydrolase (ketol isomerizing), EC 3.5.99.6, 5.3.1.10
   H2O + D-Glucosamine phosphate → NH3 + 6-O-phosphonato-beta-D-fructofuranose  (cytosol)
   Genes: NP_415204.1

Subsystem: N-acetylglucosamine degradation I